blankName (saracardoso/Metabolic_Models): Pentose phosphate pathway
Organism: Homo sapiens
29 reactions and 29 genes.

1. MAR04351, EC 5.3.1.6
   ribose-5-phosphate ⇌ ribulose-5-phosphate  (endoplasmic reticulum)
   Genes: RPIA
   Evidence: PMID 14690456, 14988808, 15234337, 2843500

2. MAR04354, EC 5.4.2.2, 5.4.2.7
   ribose-1-phosphate ⇌ ribose-5-phosphate  (cytosol)
   Genes: PGM1 or PGM2
   Evidence: PMID 14953458, 3023765, 5769188, 8050998

3. MAR04052, EC 2.7.6.1
   ATP + ribose-5-phosphate → AMP + H+ + PRPP  (cytosol)
   Genes: PRPS2 or PRPS1 or PRPS1L1
   Evidence: PMID 11101685, 7572345

4. MAR04350, EC 2.7.1.15
   ADP + H+ + ribose-5-phosphate ⇌ ATP + ribose  (cytosol)
   Genes: BABAM2 or RBKS
   Evidence: PMID 13295274, 17618002

5. MAR04841, EC 1.2.1.5
   H+ + NADH + ribose ⇌ NAD+ + ribitol  (cytosol)
   Genes: ALDH3B1 or ALDH3A1 or ALDH3B2 or ALDH1A3
   Evidence: PMID 15234337

6. MAR04352, EC 5.3.1.6
   ribose-5-phosphate ⇌ ribulose-5-phosphate  (cytosol)
   Genes: RPIA
   Evidence: PMID 14690456, 14988808, 15234337, 2843500

7. Ribulose 5-Phosphate 3-Epimerase, EC 5.1.3.1
   2 ribulose-5-phosphate ⇌ 2 D-xylulose-5-phosphate  (cytosol)
   Genes: RPE
   Evidence: PMID 4382012, 13575411

8. MAR04404, EC 2.2.1.1
   D-xylulose-5-phosphate + erythrose-4-phosphate ⇌ fructose-6-phosphate + GAP  (cytosol)
   Genes: TKTL1 or TKTL2 or TKT
   Evidence: PMID 234468, 2495942, 2843500, 3089282, 5141430, 7115375, 7154948, 9924800

9. MAR04565, EC 2.2.1.2
   GAP + sedoheptulose-7-phosphate ⇌ erythrose-4-phosphate + fructose-6-phosphate  (cytosol)
   Genes: TALDO1
   Evidence: PMID 8549825

10. MAR04398, EC 4.1.2.4
   2-deoxy-D-ribose-5-phosphate ⇌ acetaldehyde + GAP  (cytosol)
   Genes: DERA
   Evidence: PMID 4989681, 9226884

11. MAR04501, EC 2.2.1.1
   D-xylulose-5-phosphate + ribose-5-phosphate ⇌ GAP + sedoheptulose-7-phosphate  (cytosol)
   Genes: TKTL1 or TKTL2 or TKT
   Evidence: PMID 13385248, 2495942

12. MAR04477, EC 5.1.3.1
   D-xylulose-5-phosphate → ribulose-5-phosphate  (cytosol)
   Genes: RPE or RPEL1
   Evidence: PMID 15234337, 234468, 2843500 Closed in the default model.

13. MAR04567, EC 2.7.1.11
   ADP + H+ + sedoheptulose-1,7-bisphosphate → ATP + sedoheptulose-7-phosphate  (cytosol)
   Genes: PFKP or PFKL or PFKM
   Evidence: PMID 4084320, 4272358 Closed in the default model.

14. MAR04568, EC 2.7.1.11
   H+ + sedoheptulose-1,7-bisphosphate + UDP → sedoheptulose-7-phosphate + UTP  (cytosol)
   Genes: PFKP or PFKL or PFKM
   Evidence: PMID 11945275 Closed in the default model.

15. MAR04710, EC 5.4.2.7
   2-deoxy-D-ribose-1-phosphate ⇌ 2-deoxy-D-ribose-5-phosphate  (cytosol)
   Genes: PGM2 or ST20
   Evidence: PMID 3023765

16. MAR08074, EC 2.7.1.15
   ATP + deoxyribose → 2-deoxy-D-ribose-5-phosphate + ADP + H+  (cytosol)
   Genes: BABAM2 or RBKS Closed in the default model.

17. L-Arabinitol 4-Dehydrogenase, EC 3.1.1.4
   NAD+ + D-Arabitol ⇌ H+ + L-xylulose + NADH  (cytosol)
   Evidence: PMID 16435225

18. Hydrolysis of Glycylphenylalanine
   H2O + Glycyl-Phenylalanine → glycine + phenylalanine  (cytosol) Closed in the default model.

19. MAR04304, EC 1.1.1.49
   glucose-6-phosphate + NADP+ → glucono-1,5-lactone-6-phosphate + H+ + NADPH  (endoplasmic reticulum)
   Genes: G6PD
   Evidence: PMID 15774558, 16756494, 2753047, 4169027

20. MAR04623, EC 3.1.1.31
   glucono-1,5-lactone-6-phosphate + H2O → 6-phospho-D-gluconate + H+  (endoplasmic reticulum)
   Genes: H6PD or PGLS
   Evidence: PMID 3858849, 3932573, 6852020, 971315

21. MAR04473, EC 1.1.1.44
   6-phospho-D-gluconate + NADP+ → CO2 + NADPH + ribulose-5-phosphate  (endoplasmic reticulum)
   Genes: PGD
   Evidence: PMID 12398160, 1504088, 15558954, 16756494, 2753047, 3943305, 6212636, 7194116, 7225115, 7623792

22. MAR08653, EC 3.1.1.31
   glucono-1,5-lactone-6-phosphate + H+ + NADH ⇌ glucose-6-phosphate + NAD+  (endoplasmic reticulum)
   Genes: H6PD or PGLS

23. MAR04306, EC 1.1.1.49
   glucono-1,5-lactone-6-phosphate + H+ + NADPH ⇌ glucose-6-phosphate + NADP+  (cytosol)
   Genes: G6PD
   Evidence: PMID 15774558, 16756494, 2753047, 4169027

24. Glucose 6-Phosphate Dehydrogenase
   3 glucose-6-phosphate + 3 NADP+ → 3 glucono-1,5-lactone-6-phosphate + 3 H+ + 3 NADPH  (cytosol)
   Genes: G6PD
   Evidence: PMID 4382012, 13575411

25. MAR04625, EC 3.1.1.31
   glucono-1,5-lactone-6-phosphate + H2O → 6-phospho-D-gluconate + H+  (cytosol)
   Genes: H6PD or PGLS
   Evidence: PMID 3858849, 3932573, 6852020, 971315 Closed in the default model.

26. MAR04474, EC 1.1.1.44
   6-phospho-D-gluconate + NADP+ → CO2 + NADPH + ribulose-5-phosphate  (cytosol)
   Genes: PGD
   Evidence: PMID 12398160, 1504088, 15558954, 16756494, 2753047, 3943305, 6212636, 7194116, 7225115, 7623792

27. MAR04476, EC 2.3.1.57
   6-phospho-D-gluconate + ADP + H+ ⇌ ATP + D-gluconic acid  (cytosol)
   Genes: SAT1 or SAT2
   Evidence: PMID 10978316

28. Phosphogluconate Dehydrogenase, EC 1.1.1.44
   3 6-phospho-D-gluconate + 3 NADP+ → 3 CO2 + 3 NADPH + 3 ribulose-5-phosphate  (cytosol)
   Genes: PGD
   Evidence: PMID 4382012, 13575411

29. 6-Phosphogluconolactonase, EC 3.1.1.31
   3 glucono-1,5-lactone-6-phosphate + 3 H2O → 3 6-phospho-D-gluconate + 3 H+  (cytosol)
   Genes: PGLS
   Evidence: PMID 4382012, 13575411

Genes: PRPS2, PRPS1, PRPS1L1, G6PD, BABAM2, RBKS, RPIA, PGM1, PGM2, DERA, TKTL1, TKTL2, TKT, PGD, SAT1, SAT2, RPE, RPEL1, TALDO1, PFKP, PFKL, PFKM, H6PD, PGLS, ST20, ALDH3B1, ALDH3A1, ALDH3B2, ALDH1A3